L-histidine biosynthesis in an organism or community that the file does not name
Subsystem of GCA_030296915.1 (dienerlab/2026_strain_course), a genome-scale metabolic model of an organism or community that the file does not name. It holds 11 reactions and 9 genes.

1. 1-(5-phospho-D-ribosyl)-ATP:diphosphate phospho-alpha-D-ribosyl-transferase, EC 2.4.2.17
   ATP + PRPP → PPi + H+ + Phosphoribosyl-ATP  (cytosol)
   Genes: AP028031_1_1490

2. Phosphoribosyl-ATP pyrophosphohydrolase, EC 3.6.1.31
   H2O + Phosphoribosyl-ATP → PPi + 2 H+ + Phosphoribosyl-AMP  (cytosol)

3. 1-(5-phospho-D-ribosyl)-AMP 1,6-hydrolase, EC 3.5.4.19
   H2O + Phosphoribosyl-AMP ⇌ phosphoribosylformiminoaicar-phosphate  (cytosol)

4. N-(5'-Phospho-D-ribosylformimino)-5-amino-1- (5''-phospho-D-ribosyl)-4-imidazolecarboxamide ketol-isomerase, EC 5.3.1.16
   H+ + phosphoribosylformiminoaicar-phosphate ⇌ phosphoribulosylformimino-AICAR-phosphate  (cytosol)
   Genes: AP028031_1_501

5. Imidazole-glycerol-3-phosphate synthase, EC 4.3.2.10
   2 H+ + L-Glutamate + D-erythro-imidazol-glycerol-phosphate + AICAR ⇌ L-Glutamine + phosphoribulosylformimino-AICAR-phosphate  (cytosol)
   Genes: AP028031_1_1945 and AP028031_1_1946

6. L-Histidinol-phosphate phosphohydrolase, EC 3.1.3.15
   H2O + L-histidinol-phosphate → Phosphate + L-Histidinol  (cytosol)
   Genes: AP028031_1_2630 or AP028031_1_917

7. L-Histidinol:NAD+ oxidoreductase, EC 1.1.1.23
   H2O + 2 NAD + L-Histidinol → 3 H+ + 2 NADH + L-Histidine  (cytosol)
   Genes: AP028031_1_1489

8. L-Histidinol:NAD+ oxidoreductase, EC 1.1.1.23
   NAD + L-Histidinol ⇌ H+ + NADH + L-Histidinal  (cytosol)
   Genes: AP028031_1_1489

9. L-Histidinal:NAD+ oxidoreductase, EC 1.1.1.23
   H2O + NAD + L-Histidinal → 2 H+ + NADH + L-Histidine  (cytosol)
   Genes: AP028031_1_1489

10. 5-Amino-2-oxopentanoate:2-oxoglutarate aminotransferase, EC 2.6.1.9
   2-Oxoglutarate + L-histidinol-phosphate ⇌ L-Glutamate + imidazole acetol-phosphate  (cytosol)
   Genes: AP028031_1_2244

11. D-erythro-1-(Imidazol-4-yl)glycerol 3-phosphate hydro-lyase, EC 4.2.1.19
   D-erythro-imidazol-glycerol-phosphate → H2O + imidazole acetol-phosphate  (cytosol)
   Genes: AP028031_1_1488